A KEGG organism pathway
Organism: Leptidea sinapis (Wood White) (Eukaryotes > Animals > Insects > Lepidoptera) (part 1 of 2)
Projected from a reference pathway through KEGG orthologs, so not all of it need apply to this organism.

[Reaction sequence 1]
(1) Glycine <=> 5-Aminolevulinate. Succinyl-CoA + Glycine <=> 5-Aminolevulinate + CoA + CO2 (R00830, EC 2.3.1.37). Catalysed by 5-aminolevulinate synthase: Alas (126975722).
(2) 5-Aminolevulinate <=> Porphobilinogen. 2 5-Aminolevulinate <=> Porphobilinogen + 2 H2O (R00036, EC 4.2.1.24). Catalysed by porphobilinogen synthase: 126964547.
(3) Porphobilinogen <=> Hydroxymethylbilane. 4 Porphobilinogen + H2O <=> Hydroxymethylbilane + 4 Ammonia (R00084, EC 2.5.1.61). Catalysed by hydroxymethylbilane synthase: l(3)02640 (126976115).
(4) Hydroxymethylbilane <=> Uroporphyrinogen III. Hydroxymethylbilane <=> Uroporphyrinogen III + H2O (R03165, EC 4.2.1.75). Catalysed by uroporphyrinogen-III synthase: Uros1 (126977901).
(5) Uroporphyrinogen III <=> Coproporphyrinogen III. Uroporphyrinogen III <=> Coproporphyrinogen III + 4 CO2 (R03197, EC 4.1.1.37). Catalysed by uroporphyrinogen decarboxylase: Urod (126969775).
(6) Coproporphyrinogen III <=> Protoporphyrinogen IX. Coproporphyrinogen III + Oxygen <=> Protoporphyrinogen IX + 2 CO2 + 2 H2O (R03220, EC 1.3.3.3). Catalysed by coproporphyrinogen III oxidase: Coprox (126974954).
(7) Protoporphyrinogen IX <=> Protoporphyrin. Protoporphyrinogen IX + 3 Oxygen <=> Protoporphyrin + 3 Hydrogen peroxide (R03222, EC 1.3.3.4). Catalysed by protoporphyrinogen/coproporphyrinogen III oxidase: Ppox (126976690).
(8) Protoporphyrin <=> Heme. Protoporphyrin + Fe2+ <=> Heme + 2 H+ (R00310, EC 4.98.1.1). Catalysed by protoporphyrin/coproporphyrin ferrochelatase: FeCH (126973519).

[Reaction sequence 2]
(1) Acetyl-CoA <=> Acetoacetyl-CoA. 2 Acetyl-CoA <=> CoA + Acetoacetyl-CoA (R00238, EC 2.3.1.16, 2.3.1.9). Catalysed by acetyl-CoA C-acetyltransferase: Acat1 (126972087), 126975872; acetyl-CoA acyltransferase 2: 126972088, yip2 (126972089), 126972091; acetyl-CoA acyltransferase: Mtpbeta (126969914).
(2) Acetoacetyl-CoA + Acetyl-CoA <=> (S)-3-Hydroxy-3-methylglutaryl-CoA. (S)-3-Hydroxy-3-methylglutaryl-CoA + CoA <=> Acetyl-CoA + H2O + Acetoacetyl-CoA (R01978, EC 2.3.3.10). Catalysed by hydroxymethylglutaryl-CoA synthase: Hmg-s (126977966).
(3) (S)-3-Hydroxy-3-methylglutaryl-CoA <=> (R)-Mevalonate. (R)-Mevalonate + CoA + 2 NADP+ <=> (S)-3-Hydroxy-3-methylglutaryl-CoA + 2 NADPH + 2 H+ (R02082, EC 1.1.1.34). Catalysed by hydroxymethylglutaryl-CoA reductase (NADPH): Hmgcr (126975379).
(4) (R)-Mevalonate <=> (R)-5-Phosphomevalonate. ATP + (R)-Mevalonate <=> ADP + (R)-5-Phosphomevalonate (R02245, EC 2.7.1.36). Catalysed by mevalonate kinase: 126967778.
(5) (R)-5-Phosphomevalonate <=> (R)-5-Diphosphomevalonate. ATP + (R)-5-Phosphomevalonate <=> ADP + (R)-5-Diphosphomevalonate (R03245, EC 2.7.4.2). Catalysed by phosphomevalonate kinase: Mpk (126973091).
(6) (R)-5-Diphosphomevalonate <=> Isopentenyl diphosphate. ATP + (R)-5-Diphosphomevalonate <=> ADP + Orthophosphate + Isopentenyl diphosphate + CO2 (R01121, EC 4.1.1.33). Catalysed by diphosphomevalonate decarboxylase: Mvd (126965983).
(7) Isopentenyl diphosphate <=> Dimethylallyl diphosphate (R01123, EC 5.3.3.2). Catalysed by isopentenyl-diphosphate Delta-isomerase: Idi (126972365).

[Reaction sequence 3]
(1) Dimethylallyl diphosphate + Isopentenyl diphosphate <=> Geranyl diphosphate. Dimethylallyl diphosphate + Isopentenyl diphosphate <=> Diphosphate + Geranyl diphosphate (R01658, EC 2.5.1.1). Catalysed by farnesyl diphosphate synthase: 126971947, Fps (126971956); geranylgeranyl diphosphate synthase, type III: 126964835, qm (126964836), 126964837, 126964839, 126964841, 126965307, 126968656, 126968657, 126968659, 126979958, 126979976.
(2) Geranyl diphosphate + Isopentenyl diphosphate <=> trans,trans-Farnesyl diphosphate. Geranyl diphosphate + Isopentenyl diphosphate <=> Diphosphate + trans,trans-Farnesyl diphosphate (R02003, EC 2.5.1.10). Catalysed by farnesyl diphosphate synthase: 126971947, Fps; geranylgeranyl diphosphate synthase, type III: 126964835, qm, 126964837, 126964839, 126964841, 126965307, 126968656, 126968657, 126968659, 126979958, 126979976.
(3) trans,trans-Farnesyl diphosphate + Isopentenyl diphosphate <=> Geranylgeranyl diphosphate. trans,trans-Farnesyl diphosphate + Isopentenyl diphosphate <=> Diphosphate + Geranylgeranyl diphosphate (R02061, EC 2.5.1.29). Catalysed by geranylgeranyl diphosphate synthase, type III: 126964835, qm, 126964837, 126964839, 126964841, 126965307, 126968656, 126968657, 126968659, 126979958, 126979976.

[Reaction sequence 4 (genes listed for only part of it)]
(1) D-Ribulose 1,5-bisphosphate <=> 2-Phosphoglycolate + 3-Phospho-D-glycerate. Reaction R03140. No gene is listed for this step.
(2) 2-Phosphoglycolate <=> Glycolate. 2-Phosphoglycolate + H2O <=> Glycolate + Orthophosphate (R01334, EC 3.1.3.18). Catalysed by phosphoglycolate phosphatase: 126972421.
(3) Glycolate + Oxygen <=> Glyoxylate + Hydrogen peroxide (R00475, EC 1.1.3.15). Catalysed by (S)-2-hydroxy-acid oxidase: Hao (126971145).
(4) Hydrogen peroxide <=> Oxygen. 2 Hydrogen peroxide <=> Oxygen + 2 H2O (R00009, EC 1.11.1.6). Catalysed by catalase: 126973105, 126975676, 126975677, Cat (126978726).
(5) From the product of step 3: Glyoxylate + L-Glutamate <=> 2-Oxoglutarate + Glycine. Glycine + 2-Oxoglutarate <=> Glyoxylate + L-Glutamate (R00372, EC 2.6.1.44). Catalysed by alanine-glyoxylate transaminase / (R)-3-amino-2-methylpropionate-pyruvate transaminase: 126965340; alanine-glyoxylate transaminase / serine-glyoxylate transaminase / serine-pyruvate transaminase: Agxt (126976502).
* Alternative to step 5: Glyoxylate => Glycine. L-Alanine + Glyoxylate <=> Pyruvate + Glycine (R00369, EC 2.6.1.44). Catalysed by alanine-glyoxylate transaminase / (R)-3-amino-2-methylpropionate-pyruvate transaminase: 126965340; alanine-glyoxylate transaminase / serine-glyoxylate transaminase / serine-pyruvate transaminase: Agxt.
(6) Glycine <=> L-Serine. 5,10-Methylenetetrahydrofolate + Glycine + H2O <=> Tetrahydrofolate + L-Serine (R00945, EC 2.1.2.1). Catalysed by glycine hydroxymethyltransferase: Shmt (126979216).
(7) L-Serine + Glyoxylate <=> Hydroxypyruvate + Glycine (R00588, EC 2.6.1.45). Catalysed by alanine-glyoxylate transaminase / serine-glyoxylate transaminase / serine-pyruvate transaminase: Agxt.
(8) Hydroxypyruvate <=> D-Glycerate. D-Glycerate + NAD+ <=> Hydroxypyruvate + NADH + H+ (R01388, EC 1.1.1.81). Catalysed by glyoxylate/hydroxypyruvate reductase: 126973895. Alternatively: D-Glycerate + NADP+ <=> Hydroxypyruvate + NADPH + H+ (R01392, EC 1.1.1.79, 1.1.1.81). Catalysed by glyoxylate/hydroxypyruvate reductase: 126973895.
(9) D-Glycerate <=> 3-Phospho-D-glycerate. Reaction R01514. No gene is listed for this step.
(10) From the product of step 7: Glycine <=> Ammonia. Glycine + Tetrahydrofolate + NAD+ <=> 5,10-Methylenetetrahydrofolate + Ammonia + CO2 + NADH + H+ (R01221, EC 1.4.1.27). Catalysed by glycine cleavage system P protein (glycine dehydrogenase): 126968452; dihydrolipoyl dehydrogenase: DLDH (126968209); glycine cleavage system T protein (aminomethyltransferase): 126970523; glycine cleavage system H protein: ppl (126976644).

[Reaction sequence 5 (genes listed for only part of it)]
(1) Ammonia <=> L-Glutamine. ATP + L-Glutamate + Ammonia <=> ADP + Orthophosphate + L-Glutamine (R00253, EC 6.3.1.2). Catalysed by glutamine synthetase: 126974960, 126974961, 126977116, 126978509, 126978510.
(2) L-Glutamine <=> Carbamoyl phosphate. 2 ATP + L-Glutamine + HCO3- + H2O <=> 2 ADP + Orthophosphate + L-Glutamate + Carbamoyl phosphate (R00575, EC 6.3.5.5). Catalysed by carbamoyl-phosphate synthase / aspartate carbamoyltransferase / dihydroorotase: rudimentary (126964950).
(3) Carbamoyl phosphate <=> L-Citrulline. Carbamoyl phosphate + L-Ornithine <=> Orthophosphate + L-Citrulline (R01398, EC 2.1.3.3). Catalysed by ornithine carbamoyltransferase: 126979785.
(4) L-Citrulline <=> N-(L-Arginino)succinate. ATP + L-Citrulline + L-Aspartate <=> AMP + Diphosphate + N-(L-Arginino)succinate (R01954, EC 6.3.4.5). Catalysed by argininosuccinate synthase: Ass (126971757).
(5) N-(L-Arginino)succinate <=> L-Arginine. N-(L-Arginino)succinate <=> Fumarate + L-Arginine (R01086, EC 4.3.2.1). Catalysed by argininosuccinate lyase: Argl (126970736).
(6) L-Arginine <=> CO2 + Ammonia. Reaction R13308. No gene is listed for this step.

[Reaction sequence 6 (genes listed for only part of it)]
(1) Acetyl-CoA + Oxaloacetate <=> Citrate. Citrate + CoA <=> Acetyl-CoA + H2O + Oxaloacetate (R00351, EC 2.3.3.1). Catalysed by citrate synthase: kdn (126978507).
(2) Citrate <=> cis-Aconitate. Citrate <=> cis-Aconitate + H2O (R01325, EC 4.2.1.3). Catalysed by aconitate hydratase: mAcon1 (126978574).
(3) cis-Aconitate <=> Isocitrate. Isocitrate <=> cis-Aconitate + H2O (R01900, EC 4.2.1.3). Catalysed by aconitate hydratase: mAcon1.
(4) Isocitrate <=> Glyoxylate. Reaction R00479. No gene is listed for this step.
(5) Acetyl-CoA + Glyoxylate => (S)-Malate. Reaction R00472 or R00473 then R10612. No gene is listed for this step.
(6) (S)-Malate <=> Oxaloacetate. (S)-Malate + NAD+ <=> Oxaloacetate + NADH + H+ (R00342, EC 1.1.1.37). Catalysed by malate dehydrogenase: 126966859, Mdh1 (126968023), 126973472; malate dehydrogenase: 126966590, Mdh2 (126969842), 126970656, 126970659, 126971627, 126973772.

[Further reactions]
* Isofucosterol <=> beta-Sitosterol. Isofucosterol + NADPH + H+ <=> beta-Sitosterol + NADP+ (R07488, EC 1.3.1.-). Catalysed by Delta24-sterol reductase: 126967708, 126977076, 126979731.
* 24-Methylenecholesterol <=> Campesterol. 24-Methylenecholesterol + NADPH + H+ <=> Campesterol + NADP+ (R07493, EC 1.3.1.-). Catalysed by Delta24-sterol reductase: 126967708, 126977076, 126979731.
* 4,4-Dimethyl-5alpha-cholesta-8,14,24-trien-3beta-ol <=> 14-Demethyllanosterol. 14-Demethyllanosterol + NADP+ <=> 4,4-Dimethyl-5alpha-cholesta-8,14,24-trien-3beta-ol + NADPH + H+ (R05639, EC 1.3.1.70). Catalysed by Delta14-sterol reductase (lamin-B receptor): LBR (126975201).
* OPC8-CoA <=> trans-2-Enoyl-OPC8-CoA. OPC8-CoA + FAD <=> trans-2-Enoyl-OPC8-CoA + FADH2 (R07888, EC 1.3.3.6). Catalysed by acyl-CoA oxidase: Acox3 (126974925), 126974926, 126976387, ACOX1 (126976388), 126976389, 126976390.
* OPC6-CoA <=> trans-2-Enoyl-OPC6-CoA. OPC6-CoA + FAD <=> trans-2-Enoyl-OPC6-CoA + FADH2 (R07892, EC 1.3.3.6). Catalysed by acyl-CoA oxidase: Acox3, 126974926, 126976387, ACOX1, 126976389, 126976390.
* OPC4-CoA <=> trans-2-Enoyl-OPC4-CoA. OPC4-CoA + FAD <=> trans-2-Enoyl-OPC4-CoA + FADH2 (R07896, EC 1.3.3.6). Catalysed by acyl-CoA oxidase: Acox3, 126974926, 126976387, ACOX1, 126976389, 126976390.
* 4-Coumarate <=> p-Coumaroyl-CoA. ATP + 4-Coumarate + CoA <=> AMP + Diphosphate + p-Coumaroyl-CoA (R01616, EC 6.2.1.12). Catalysed by 4-coumarate--CoA ligase: 126966676.
* 3-Methyl-2-oxobutanoic acid <=> L-Valine. L-Valine + 2-Oxoglutarate <=> 3-Methyl-2-oxobutanoic acid + L-Glutamate (R01214, EC 2.6.1.42). Catalysed by branched-chain amino acid aminotransferase: Bcat (126973701).
* (S)-3-Methyl-2-oxopentanoic acid <=> L-Isoleucine. L-Isoleucine + 2-Oxoglutarate <=> (S)-3-Methyl-2-oxopentanoic acid + L-Glutamate (R02199, EC 2.6.1.42). Catalysed by branched-chain amino acid aminotransferase: Bcat.
* L-Glutamate <=> L-Glutamyl-tRNA(Glu). tRNA(Glu) + L-Glutamate + ATP <=> L-Glutamyl-tRNA(Glu) + Diphosphate + AMP (R05578, EC 6.1.1.17). Catalysed by glutamyl-tRNA synthetase: GluRS-m (126979422); bifunctional glutamyl/prolyl-tRNA synthetase: GluProRS (126966126).
* Riboflavin <=> FMN. ATP + Riboflavin <=> ADP + FMN (R00549, EC 2.7.1.26). Catalysed by riboflavin kinase: Rfk (126970541).
* FMN <=> FAD. ATP + FMN <=> Diphosphate + FAD (R00161, EC 2.7.7.2). Catalysed by FAD synthetase: 126978985.
* 4-Hydroxybenzoate + all-trans-Polyprenyl diphosphate <=> 4-Hydroxy-3-polyprenylbenzoate. all-trans-Polyprenyl diphosphate + 4-Hydroxybenzoate <=> 4-Hydroxy-3-polyprenylbenzoate + Diphosphate (R05000, EC 2.5.1.39). Catalysed by 4-hydroxybenzoate polyprenyltransferase: Coq2 (126975367).
* 2-Methoxy-6-all-trans-polyprenyl-1,4-benzoquinol <=> 5-Methoxy-2-methyl-3-(all-trans-polyprenyl)benzene-1,4-diol. S-Adenosyl-L-methionine + 2-Methoxy-6-all-trans-polyprenyl-1,4-benzoquinol <=> S-Adenosyl-L-homocysteine + 5-Methoxy-2-methyl-3-(all-trans-polyprenyl)benzene-1,4-diol (R09737, EC 2.1.1.201). Catalysed by 2-methoxy-6-polyprenyl-1,4-benzoquinol methylase: Coq5 (126975774).
* 5-Methoxy-2-methyl-3-(all-trans-polyprenyl)benzene-1,4-diol <=> 3-Demethylubiquinol. 5-Methoxy-2-methyl-3-(all-trans-polyprenyl)benzene-1,4-diol + Reduced acceptor + Oxygen <=> 3-Demethylubiquinol + Acceptor + H2O (R12067, EC 1.14.99.60). Catalysed by 3-demethoxyubiquinol 3-hydroxylase: Coq7 (126968751).
* D-Fructose 6-phosphate <=> D-Mannose 6-phosphate. D-Mannose 6-phosphate <=> D-Fructose 6-phosphate (R00772, EC 5.3.1.8). Catalysed by mannose-6-phosphate isomerase: Mpi (126966728).
* D-Mannose 6-phosphate <=> D-Mannose 1-phosphate (R01818, EC 5.4.2.8). Catalysed by phosphomannomutase: Pmm2 (126969649).
* D-Mannose 1-phosphate <=> GDP-mannose. GTP + D-Mannose 1-phosphate <=> Diphosphate + GDP-mannose (R00885, EC 2.7.7.13). Catalysed by mannose-1-phosphate guanylyltransferase: Gmppa (126969925), Gmppb (126976255).
* L-Methionine <=> S-Adenosyl-L-methionine. Orthophosphate + Diphosphate + S-Adenosyl-L-methionine <=> ATP + L-Methionine + H2O (R00177, EC 2.5.1.6). Catalysed by S-adenosylmethionine synthetase: Sam-S (126965049).
* L-Tryptophan <=> Tryptamine. L-Tryptophan <=> Tryptamine + CO2 (R00685, EC 4.1.1.105, 4.1.1.28). Catalysed by aromatic-L-amino-acid/L-tryptophan decarboxylase: 126968928, 126968936.
* Amylose <=> Starch (R02110, EC 2.4.1.18). Catalysed by 1,4-alpha-glucan branching enzyme: AGBE (126965953).
* L-Aspartate <=> beta-Alanine. L-Aspartate <=> beta-Alanine + CO2 (R00489, EC 4.1.1.11, 4.1.1.15). Catalysed by glutamate decarboxylase: Gad1 (126975387); sulfinoalanine decarboxylase / aspartate 1-decarboxylase: 126976014, black (126976598).
* Phenylpyruvate <=> L-Phenylalanine. L-Phenylalanine + 2-Oxoglutarate <=> Phenylpyruvate + L-Glutamate (R00694, EC 2.6.1.1, 2.6.1.5). Catalysed by tyrosine aminotransferase: Tat (126968946); aspartate aminotransferase, cytoplasmic: Got1 (126979439); aspartate aminotransferase, mitochondrial: Got2 (126969248).
* O-Acetyl-L-serine + Hydrogen sulfide <=> L-Cysteine. O-Acetyl-L-serine + Hydrogen sulfide <=> L-Cysteine + Acetate (R00897, EC 2.5.1.47). Catalysed by cysteine synthase: 126966256, 126966257, 126966258, 126970323.
* 24-Methylenecholesterol <=> 24-epi-Campesterol. 24-Methylenecholesterol + NADPH + H+ <=> 24-epi-Campesterol + NADP+ (R11096, EC 1.3.1.-). Catalysed by Delta24-sterol reductase: 126967708, 126977076, 126979731.
* trans,trans-Farnesyl diphosphate <=> ditrans,polycis-Polyprenyl diphosphate. trans,trans-Farnesyl diphosphate + n Isopentenyl diphosphate <=> ditrans,polycis-Polyprenyl diphosphate + n Diphosphate (R05556, EC 2.5.1.87). Catalysed by ditrans,polycis-polyprenyl diphosphate synthase: Dhdds (126975238); dehydrodolichyl diphosphate syntase complex subunit NUS1: Tango14 (126975250).
* trans,trans-Farnesyl diphosphate <=> all-trans-Decaprenyl diphosphate. trans,trans-Farnesyl diphosphate + 7 Isopentenyl diphosphate <=> all-trans-Decaprenyl diphosphate + 7 Diphosphate (R09249, EC 2.5.1.91). Catalysed by decaprenyl-diphosphate synthase subunit 1: qless (126967196); decaprenyl-diphosphate synthase subunit 2: 126964794, 126964798, 126968332, Pdss2 (126973108).
* trans,trans-Farnesyl diphosphate <=> S-Farnesyl protein. trans,trans-Farnesyl diphosphate + Protein-cysteine <=> S-Farnesyl protein + Diphosphate (R09844, EC 2.5.1.58). Catalysed by protein farnesyltransferase subunit beta: Fntb (126972420); protein farnesyltransferase/geranylgeranyltransferase type-1 subunit alpha: Fnta (126968139).
* S-Farnesyl protein <=> Protein C-terminal S-farnesyl-L-cysteine. S-Farnesyl protein + H2O <=> Protein C-terminal S-farnesyl-L-cysteine + Peptide (R09845, EC 3.4.24.84). Catalysed by STE24 endopeptidase: 126972227; intramembrane prenyl-peptidase: Sras (126972363).
* Protein C-terminal S-farnesyl-L-cysteine <=> Protein C-terminal S-farnesyl-L-cysteine methyl ester. S-Adenosyl-L-methionine + Protein C-terminal S-farnesyl-L-cysteine <=> S-Adenosyl-L-homocysteine + Protein C-terminal S-farnesyl-L-cysteine methyl ester (R04496, EC 2.1.1.100). Catalysed by protein-S-isoprenylcysteine O-methyltransferase: ste14 (126979570).
* Zymosterol <=> 5alpha-Cholest-8-en-3beta-ol. Zymosterol + NADPH + H+ <=> 5alpha-Cholest-8-en-3beta-ol + NADP+ (R07498, EC 1.3.1.72). Catalysed by Delta24-sterol reductase: 126967708, 126977076, 126979731.
* Acyl-carrier protein + Malonyl-CoA <=> Malonyl-[acyl-carrier protein]. Malonyl-CoA + Acyl-carrier protein <=> CoA + Malonyl-[acyl-carrier protein] (R01626, EC 2.3.1.39). Catalysed by [acyl-carrier-protein] S-malonyltransferase: 126976355.
* Acetyl-CoA + Oxaloacetate <=> Citrate. ATP + Citrate + CoA <=> ADP + Orthophosphate + Acetyl-CoA + Oxaloacetate (R00352, EC 2.3.3.8). Catalysed by ATP citrate (pro-S)-lyase: ATPCL (126973453).
* Acetyl-CoA <=> Malonyl-CoA. ATP + Acetyl-CoA + HCO3- <=> ADP + Orthophosphate + Malonyl-CoA (R00742, EC 6.4.1.2). Catalysed by acetyl-CoA carboxylase / biotin carboxylase 1: ACC (126965433).
* Acetaldehyde <=> Acetate. Acetaldehyde + NAD+ + H2O <=> Acetate + NADH + H+ (R00710, EC 1.2.1.3). Catalysed by aldehyde dehydrogenase (NAD+): 126965518, Aldh (126967978); aldehyde dehydrogenase family 7 member A1: Aldh7A1 (126969069).
* Acetate <=> Acetyl-CoA. ATP + Acetate + CoA <=> AMP + Diphosphate + Acetyl-CoA (R00235, EC 6.2.1.1). Catalysed by acetyl-CoA synthetase: AcCoAS (126979125).
* Propanoyl-CoA + Acetyl-CoA <=> 2-Methylacetoacetyl-CoA. Propanoyl-CoA + Acetyl-CoA <=> CoA + 2-Methylacetoacetyl-CoA (R00927, EC 2.3.1.16). Catalysed by acetyl-CoA acyltransferase 2: 126972088, yip2, 126972091; acetyl-CoA acyltransferase: Mtpbeta.
* trans-Cinnamate <=> Cinnamoyl-CoA. ATP + trans-Cinnamate + CoA <=> AMP + Diphosphate + Cinnamoyl-CoA (R02255, EC 6.2.1.12). Catalysed by 4-coumarate--CoA ligase: 126966676.
* Acetaldehyde <=> Acetate. Acetaldehyde + NADP+ + H2O <=> Acetate + NADPH + H+ (R00711, EC 1.2.1.5). Catalysed by aldehyde dehydrogenase (NAD(P)+): Aldh-III (126972009).
* Very-long-chain acyl-CoA + Malonyl-CoA <=> Very-long-chain 3-oxoacyl-CoA. Very-long-chain acyl-CoA + Malonyl-CoA <=> Very-long-chain 3-oxoacyl-CoA + CO2 + CoA (R10825, EC 2.3.1.199). Catalysed by elongation of very long chain fatty acids protein 6: Baldspot (126973008); elongation of very long chain fatty acids protein 4: 126977024; elongation of very long chain fatty acids protein 7: 126968224, Elovl7 (126968225), 126968228, sit (126978165), 126978742.
* Malonyl-CoA <=> Dodecanoyl-[acyl-carrier protein]. Malonyl-CoA + Acetyl-CoA <=> Dodecanoyl-[acyl-carrier protein] (R11671). Catalysed by [acyl-carrier-protein] S-malonyltransferase: 126976355.
* 4-Hydroxybenzoate + all-trans-Nonaprenyl diphosphate <=> 3-Nonaprenyl-4-hydroxybenzoate. all-trans-Nonaprenyl diphosphate + 4-Hydroxybenzoate <=> Diphosphate + 3-Nonaprenyl-4-hydroxybenzoate (R07273, EC 2.5.1.39). Catalysed by 4-hydroxybenzoate polyprenyltransferase: Coq2.
* L-Aspartate <=> Oxaloacetate. L-Aspartate + 2-Oxoglutarate <=> Oxaloacetate + L-Glutamate (R00355, EC 2.6.1.1). Catalysed by aspartate aminotransferase, cytoplasmic: Got1; aspartate aminotransferase, mitochondrial: Got2.
* Pyruvate <=> Phosphoenolpyruvate. ATP + Pyruvate <=> ADP + Phosphoenolpyruvate (R00200, EC 2.7.1.40). Catalysed by pyruvate kinase: 126967174, 126967175, 126968919, 126979708.
* Pyruvate <=> Acetyl-CoA. Pyruvate + CoA + NAD+ <=> Acetyl-CoA + CO2 + NADH + H+ (R00209, EC 1.2.1.104). Catalysed by pyruvate dehydrogenase E1 component subunit alpha: L(b002) (126970842); pyruvate dehydrogenase E1 component subunit beta: Pdhb (126969721); dihydrolipoyl dehydrogenase: DLDH; pyruvate dehydrogenase E2 component (dihydrolipoyllysine-residue acetyltransferase): muc (126977547).
* Oxaloacetate <=> Phosphoenolpyruvate. GTP + Oxaloacetate <=> GDP + Phosphoenolpyruvate + CO2 (R00431, EC 4.1.1.32). Catalysed by phosphoenolpyruvate carboxykinase (GTP): 126969979.
* Oxaloacetate <=> Phosphoenolpyruvate. ITP + Oxaloacetate <=> IDP + Phosphoenolpyruvate + CO2 (R00726, EC 4.1.1.32). Catalysed by phosphoenolpyruvate carboxykinase (GTP): 126969979.
* Caffeate <=> Caffeoyl-CoA. ATP + Caffeate + CoA <=> AMP + Diphosphate + Caffeoyl-CoA (R01943, EC 6.2.1.12). Catalysed by 4-coumarate--CoA ligase: 126966676.
* Ferulate <=> Feruloyl-CoA. ATP + Ferulate + CoA <=> AMP + Diphosphate + Feruloyl-CoA (R02194, EC 6.2.1.12). Catalysed by 4-coumarate--CoA ligase: 126966676.
* Sinapyl alcohol <=> Syringyl lignin (R03919, EC 1.11.1.7). Catalysed by peroxiredoxin 6: Prx6a (126979131).
* Sinapate <=> Sinapoyl-CoA. ATP + Sinapate + CoA <=> AMP + Diphosphate + Sinapoyl-CoA (R02221, EC 6.2.1.12). Catalysed by 4-coumarate--CoA ligase: 126966676.
* 5-Hydroxyferulic acid <=> 5-Hydroxyferuloyl-CoA. 5-Hydroxyferulic acid + CoA + ATP <=> 5-Hydroxyferuloyl-CoA + AMP + Diphosphate (R06583, EC 6.2.1.12). Catalysed by 4-coumarate--CoA ligase: 126966676.
* 3,4-Dihydroxy-L-phenylalanine <=> Dopamine. 3,4-Dihydroxy-L-phenylalanine <=> Dopamine + CO2 (R02080, EC 4.1.1.28). Catalysed by aromatic-L-amino-acid/L-tryptophan decarboxylase: 126968928, 126968936.
* L-Tyrosine <=> 3,4-Dihydroxy-L-phenylalanine. L-Tyrosine + Oxygen <=> 3,4-Dihydroxy-L-phenylalanine + H2O (R00731, EC 1.14.18.1). Catalysed by tyrosinase: PPO2 (126966588), PPO1 (126975741).
* L-Tyrosine <=> 3-(4-Hydroxyphenyl)pyruvate. L-Tyrosine + 2-Oxoglutarate <=> 3-(4-Hydroxyphenyl)pyruvate + L-Glutamate (R00734, EC 2.6.1.1, 2.6.1.5). Catalysed by tyrosine aminotransferase: Tat; aspartate aminotransferase, cytoplasmic: Got1; aspartate aminotransferase, mitochondrial: Got2.
* L-Tyrosine <=> Tyramine. L-Tyrosine <=> Tyramine + CO2 (R00736, EC 4.1.1.28). Catalysed by aromatic-L-amino-acid/L-tryptophan decarboxylase: 126968928, 126968936.
* Tyramine <=> Dopamine. Tyramine + Oxygen + NADH + H+ <=> Dopamine + NAD+ + H2O (R02383, EC 1.14.18.1). Catalysed by tyrosinase: PPO2, PPO1.
* L-Tyrosine <=> 3,4-Dihydroxy-L-phenylalanine. L-Tyrosine + Tetrahydrobiopterin + Oxygen <=> 3,4-Dihydroxy-L-phenylalanine + 4a-Hydroxytetrahydrobiopterin (R07212, EC 1.14.16.2). Catalysed by tyrosine 3-monooxygenase: ple (126978466).
* Coniferyl alcohol <=> Guaiacyl lignin (R02596, EC 1.11.1.7). Catalysed by peroxiredoxin 6: Prx6a.
* 4-Coumaryl alcohol <=> p-Hydroxyphenyl lignin (R04007, EC 1.11.1.7). Catalysed by peroxiredoxin 6: Prx6a.
* Dimethylallyl diphosphate <=> tRNA containing 6-isopentenyladenosine. Dimethylallyl diphosphate + tRNA adenine <=> Diphosphate + tRNA containing 6-isopentenyladenosine (R01122, EC 2.5.1.75). Catalysed by tRNA dimethylallyltransferase: 126976601.
* Menaquinol <=> 2,3-Epoxymenaquinone. 2,3-Epoxymenaquinone + Gla protein + H2O <=> Menaquinol + Gla protein precursor + CO2 + Oxygen (R09991, EC 4.1.1.90). Catalysed by vitamin K-dependent gamma-carboxylase: 126973045.
* Menaquinone <=> 2,3-Epoxymenaquinone. 2,3-Epoxymenaquinone + Dithiothreitol <=> Menaquinone + Oxidized dithiothreitol + H2O (R09992, EC 1.17.4.4). Catalysed by vitamin-K-epoxide reductase (warfarin-sensitive): Vkor (126977427).
* Phylloquinone <=> Vitamin K1 epoxide. Phylloquinone + Oxidized dithiothreitol + H2O <=> Vitamin K1 epoxide + Dithiothreitol (R03511, EC 1.17.4.4). Catalysed by vitamin-K-epoxide reductase (warfarin-sensitive): Vkor.
* Phylloquinol <=> Vitamin K1 epoxide. Gla protein + Vitamin K1 epoxide + H2O <=> Gla protein precursor + Phylloquinol + CO2 + Oxygen (R05144, EC 4.1.1.90). Catalysed by vitamin K-dependent gamma-carboxylase: 126973045.
* L-Histidine <=> Histamine. L-Histidine <=> Histamine + CO2 (R01167, EC 4.1.1.22). Catalysed by histidine decarboxylase: Hdc (126968304).
* L-Glutamate <=> 2-Oxoglutarate. 2 L-Glutamate + NAD+ <=> L-Glutamine + 2-Oxoglutarate + NADH + H+ (R00093, EC 1.4.1.14). Catalysed by glutamate synthase (NADH): Gogat (126973096).
* 2-Oxoglutarate <=> Succinyl-CoA. 2-Oxoglutarate + CoA + NAD+ <=> Succinyl-CoA + CO2 + NADH + H+ (R08549, EC 1.2.1.105). Catalysed by 2-oxoglutarate dehydrogenase E1 component: Nc73EF (126969193), 126969296; dihydrolipoyl dehydrogenase: DLDH; 2-oxoglutarate dehydrogenase E2 component (dihydrolipoamide succinyltransferase): 126966151, 126973395.
* L-Glutamate <=> L-Glutamyl 5-phosphate. ATP + L-Glutamate <=> ADP + L-Glutamyl 5-phosphate (R00239, EC 2.7.2.11). Catalysed by delta-1-pyrroline-5-carboxylate synthetase: P5CS (126974376).
* Uroporphyrinogen I <=> Coproporphyrinogen I. Uroporphyrinogen I <=> Coproporphyrinogen I + 4 CO2 (R04972, EC 4.1.1.37). Catalysed by uroporphyrinogen decarboxylase: Urod.
* Coproporphyrinogen III <=> Coproporphyrin III. Coproporphyrinogen III + 3 Oxygen <=> Coproporphyrin III + 3 Hydrogen peroxide (R04178, EC 1.3.3.15). Catalysed by protoporphyrinogen/coproporphyrinogen III oxidase: Ppox.
* Heme <=> Biliverdin. Heme + 3 [Reduced NADPH---hemoprotein reductase] + 3 Oxygen <=> Biliverdin + CO + Fe2+ + 3 [Oxidized NADPH---hemoprotein reductase] + 3 H2O (R00311, EC 1.14.14.18). Catalysed by heme oxygenase 2: Ho (126967874).
* Heme <=> Heme O. Heme + H2O + trans,trans-Farnesyl diphosphate <=> Heme O + Diphosphate (R07411, EC 2.5.1.141). Catalysed by heme o synthase: Cox10 (126966335).
* Heme O <=> Heme A. Heme O + H2O + 2 Acceptor <=> Heme A + 2 Reduced acceptor (R07412, EC 1.17.99.9). Catalysed by heme a synthase: 126974457.
* 3-Phospho-D-glycerate <=> 3-Phospho-D-glyceroyl phosphate. ATP + 3-Phospho-D-glycerate <=> ADP + 3-Phospho-D-glyceroyl phosphate (R01512, EC 2.7.2.3). Catalysed by phosphoglycerate kinase: Pgk (126971847).
* 3-Phospho-D-glycerate <=> 3-Phosphonooxypyruvate. 3-Phospho-D-glycerate + NAD+ <=> 3-Phosphonooxypyruvate + NADH + H+ (R01513, EC 1.1.1.95). Catalysed by D-3-phosphoglycerate dehydrogenase / 2-oxoglutarate reductase: 126979014.
* L-Serine <=> Pyruvate. L-Serine <=> Pyruvate + Ammonia (R00220, EC 4.3.1.19). Catalysed by threonine dehydratase: 126972345, 126972347, 126972348, 126972352.
* L-Serine <=> O-Phospho-L-serine. O-Phospho-L-serine + H2O <=> L-Serine + Orthophosphate (R00582, EC 3.1.3.3). Catalysed by phosphoserine phosphatase: aay (126979645).
* O-Phospho-L-serine <=> 3-Phosphonooxypyruvate. O-Phospho-L-serine + 2-Oxoglutarate <=> 3-Phosphonooxypyruvate + L-Glutamate (R04173, EC 2.6.1.52). Catalysed by phosphoserine aminotransferase: Psat1 (126967207).
* L-Serine <=> L-Cysteine. L-Serine + Hydrogen sulfide <=> L-Cysteine + H2O (R00891, EC 4.2.1.22). Catalysed by cystathionine beta-synthase: 126972540.
* L-Serine <=> L-Cystathionine. L-Serine + L-Homocysteine <=> L-Cystathionine + H2O (R01290, EC 4.2.1.22). Catalysed by cystathionine beta-synthase: 126972540.
* L-Cystathionine <=> L-Cysteine. L-Cystathionine + H2O <=> L-Cysteine + Ammonia + 2-Oxobutanoate (R01001, EC 4.4.1.1). Catalysed by cystathionine gamma-lyase: 126966596, Cth (126966597).
* L-Cystathionine <=> L-Homocysteine. L-Cystathionine + H2O <=> L-Homocysteine + Ammonia + Pyruvate (R01286, EC 4.4.1.13). Catalysed by kynurenine---oxoglutarate transaminase / cysteine-S-conjugate beta-lyase / glutamine---phenylpyruvate transaminase: Kyat (126964657).
* 2-Oxo-5-methylthiopentanoic acid <=> Homomethionine. 2-Oxo-5-methylthiopentanoic acid + L-Amino acid <=> Homomethionine + 2-Oxo acid (R08622, EC 2.6.1.-). Catalysed by branched-chain amino acid aminotransferase: Bcat.
* L-Homocysteine <=> L-Methionine. S-Methyl-L-methionine + L-Homocysteine <=> 2 L-Methionine (R11063, EC 2.1.1.10). Catalysed by homocysteine S-methyltransferase: 126972835, 126977992.
* D-Glycerate <=> 2-Phospho-D-glycerate. D-Glycerate + ATP <=> 2-Phospho-D-glycerate + ADP (R08572, EC 2.7.1.165). Catalysed by glycerate 2-kinase: 126976791.
* 2-Phospho-D-glycerate <=> Phosphoenolpyruvate. 2-Phospho-D-glycerate <=> Phosphoenolpyruvate + H2O (R00658, EC 4.2.1.11). Catalysed by enolase 1/2/3: Eno (126975958), 126978771.
* 2-Phospho-D-glycerate <=> 3-Phospho-D-glycerate (R01518, EC 5.4.2.11). Catalysed by 2,3-bisphosphoglycerate-dependent phosphoglycerate mutase: Pglym (126967257).
* Ammonia <=> L-Glutamine. L-Glutamine + H2O <=> L-Glutamate + Ammonia (R00256, EC 3.5.1.2, 6.3.5.5). Catalysed by glutaminase: GLS (126976768); carbamoyl-phosphate synthase / aspartate carbamoyltransferase / dihydroorotase: rudimentary.
* L-Proline <=> (S)-1-Pyrroline-5-carboxylate. L-Proline + NAD+ <=> (S)-1-Pyrroline-5-carboxylate + NADH + H+ (R01248, EC 1.5.1.2). Catalysed by pyrroline-5-carboxylate reductase: P5cr (126965615), 126979801.
* L-Proline <=> (S)-1-Pyrroline-5-carboxylate. L-Proline + NADP+ <=> (S)-1-Pyrroline-5-carboxylate + NADPH + H+ (R01251, EC 1.5.1.2). Catalysed by pyrroline-5-carboxylate reductase: P5cr, 126979801.
* L-Proline <=> (S)-1-Pyrroline-5-carboxylate. L-Proline + Quinone <=> (S)-1-Pyrroline-5-carboxylate + Hydroquinone (R01253, EC 1.5.5.2). Catalysed by proline dehydrogenase: slgA (126966709).
* ATP + Glycerol <=> ADP + sn-Glycerol 3-phosphate (R00847, EC 2.7.1.30). Catalysed by glycerol kinase: Gk-2 (126965013), Gk2 (126976079), Gk1 (126979124).
* ADP <=> ATP. ATP + H2O <=> ADP + Orthophosphate (R00086, EC 3.6.1.15). Catalysed by nucleoside-triphosphatase: 126969509.
* ATP + 1-Acylglycerol <=> ADP + 1-Acyl-sn-glycerol 3-phosphate (R02757, EC 2.7.1.94). Catalysed by acylglycerol kinase: Mulk (126968009).
* Links 1-Acylglycerol and Glycerol. 1-Acylglycerol + H2O <=> Glycerol + Fatty acid (R01351, EC 3.1.1.23). Catalysed by abhydrolase domain-containing protein 16A: 126978433.
* Links Glycerol and D-Glyceraldehyde. Glycerol + NAD+ <=> D-Glyceraldehyde + NADH + H+ (R01036, EC 1.1.1.21). Catalysed by aldehyde reductase: 126973330, 126973364.
* Links D-Glyceraldehyde and D-Glycerate. D-Glyceraldehyde + NAD+ + H2O <=> D-Glycerate + NADH + H+ (R01752, EC 1.2.1.3). Catalysed by aldehyde dehydrogenase (NAD+): 126965518, Aldh; aldehyde dehydrogenase family 7 member A1: Aldh7A1.
* Links Triacylglycerol and 1,2-Diacyl-sn-glycerol. Triacylglycerol + H2O <=> 1,2-Diacyl-sn-glycerol + Fatty acid (R02250, EC 3.1.1.3). Catalysed by pancreatic triacylglycerol lipase: 126968286, 126968465; pancreatic lipase-related protein 1: 126965972; gastric triacylglycerol lipase: 126965043, 126965044.
* 1,2-Diacyl-sn-glycerol <=> Phosphatidate. Phosphatidate + H2O <=> 1,2-Diacyl-sn-glycerol + Orthophosphate (R02239, EC 3.1.3.4). Catalysed by phospholipid phosphatase: 126972092, 126972095, 126972104, 126977994, 126978001, 126978003; phosphatidate phosphatase LPIN: Lpin (126969349); diacylglycerol diphosphate phosphatase / phosphatidate phosphatase: 126973273.
* Phosphatidylserine <=> Phosphatidylethanolamine. Phosphatidylserine <=> Phosphatidylethanolamine + CO2 (R02055, EC 4.1.1.65). Catalysed by phosphatidylserine decarboxylase: Pisd (126977908).
* Phosphatidylethanolamine <=> Phosphatidate. Phosphatidylethanolamine + H2O <=> Ethanolamine + Phosphatidate (R02051, EC 3.1.4.4). Catalysed by phospholipase D1/2: Pld (126976997); phospholipase D3/4: 126977243.
* Phosphatidate <=> CDP-diacylglycerol. CTP + Phosphatidate <=> Diphosphate + CDP-diacylglycerol (R01799, EC 2.7.7.41). Catalysed by phosphatidate cytidylyltransferase: Cds (126973107).
* Phosphatidylcholine <=> Phosphatidate. Phosphatidylcholine + H2O <=> Phosphatidate + Choline (R01310, EC 3.1.4.4). Catalysed by phospholipase D1/2: Pld; phospholipase D3/4: 126977243.
* Phosphatidate <=> 1-Acyl-sn-glycerol 3-phosphate. Phosphatidate + CoA <=> 1-Acyl-sn-glycerol 3-phosphate + Acyl-CoA (R02241, EC 2.3.1.51). Catalysed by lysophosphatidate acyltransferase: 126965728, 126965762, Agpat1 (126971748); lysocardiolipin and lysophospholipid acyltransferase: 126972232; lysophospholipid acyltransferase 1/2: oys (126969732); lysophosphatidic acid acyltransferase / lysophosphatidylinositol acyltransferase: 126968215.
* 1,2-Diacyl-sn-glycerol <=> Phosphatidate. ATP + 1,2-Diacyl-sn-glycerol <=> ADP + Phosphatidate (R02240, EC 2.7.1.107). Catalysed by diacylglycerol kinase (ATP): Dgkepsilon (126966929), Dgk (126968303), rdgA (126970618), 126974339, 126979385.
* Links Triacylglycerol and 1,2-Diacyl-sn-glycerol. Triacylglycerol + CoA <=> 1,2-Diacyl-sn-glycerol + Acyl-CoA (R02251, EC 2.3.1.20). Catalysed by diacylglycerol O-acyltransferase 1: mdy (126968931).

This pathway is Biosynthesis of secondary metabolites - Leptidea sinapis (Wood White).
KEGG pathway lsin01110
Class: Pathway map
